Phosphate metabolism|Glycerolipid and Glycerophospholipid Metabolism in Bacteria in an organism or community that the file does not name
Subsystem of AAA023J06Balanced (celawson87/reverseEcology), a genome-scale metabolic model of an organism or community that the file does not name. It holds 16 reactions and 1 gene.

1. anteisoheptadecanoyl-1-acylglycerol-3-phosphate O-acyltransferase (rxn10215), EC 2.3.1.51
   1-anteisoheptadecanoyl-sn-glycerol 3-phosphate + fa12coa -> 1,2-dianteisoheptadecanoyl-sn-glycerol 3-phosphate + CoA  (cytoplasm)
   Genes: kb|g.236154.CDS.224

2. isohexadecanoyl-1-acylglycerol-3-phosphate O-acyltransferase (rxn10219), EC 2.3.1.51
   1-isohexadecanoyl-sn-glycerol 3-phosphate + fa6coa -> CoA + 1,2-diisohexadecanoyl-sn-glycerol 3-phosphate  (cytoplasm)
   Genes: kb|g.236154.CDS.224

3. 1-octadec-7-enoyl-sn-glycerol 3-phosphate O-acyltransferase (n-C18:1) (rxn08089), EC 2.3.1.51
   1-octadec-11-enoyl-sn-glycerol 3-phosphate + Octadecenoyl-ACP -> ACP + 1,2-dioctadec-11-enoyl-sn-glycerol 3-phosphate  (cytoplasm)
   Genes: kb|g.236154.CDS.224

4. myristoyl-1-acylglycerol-3-phosphate O-acyltransferase (rxn10212), EC 2.3.1.51
   1-tetradecanoyl-sn-glycerol 3-phosphate + Myristoyl-CoA -> CoA + 1,2-ditetradecanoyl-sn-glycerol 3-phosphate  (cytoplasm)
   Genes: kb|g.236154.CDS.224

5. 1-tetradecanoyl-sn-glycerol 3-phosphate O-acyltransferase (n-C12:0) (rxn08083), EC 2.3.1.51
   Dodecanoyl-ACP + 1-dodecanoyl-sn-glycerol 3-phosphate -> ACP + 1,2-didodecanoyl-sn-glycerol 3-phosphate  (cytoplasm)
   Genes: kb|g.236154.CDS.224

6. isoheptadecanoyl-1-acylglycerol-3-phosphate O-acyltransferase (rxn10214), EC 2.3.1.51
   fa11coa + 1-isoheptadecanoyl-sn-glycerol 3-phosphate -> CoA + 1,2-diisoheptadecanoyl-sn-glycerol 3-phosphate  (cytoplasm)
   Genes: kb|g.236154.CDS.224

7. palmitoyl-1-acylglycerol-3-phosphate O-acyltransferase (rxn10211), EC 2.3.1.51
   Palmitoyl-CoA + 1-hexadecanoyl-sn-glycerol 3-phosphate -> CoA + 1,2-dihexadecanoyl-sn-glycerol 3-phosphate  (cytoplasm)
   Genes: kb|g.236154.CDS.224

8. anteisopentadecanoyl-1-acylglycerol-3-phosphate O-acyltransferase (rxn10218), EC 2.3.1.51
   fa4coa + 1-anteisopentadecanoyl-sn-glycerol 3-phosphate -> CoA + 1,2-dianteisopentadecanoyl-sn-glycerol 3-phosphate  (cytoplasm)
   Genes: kb|g.236154.CDS.224

9. 1-hexadecanoyl-sn-glycerol 3-phosphate O-acyltransferase (n-C16:0) (rxn08086), EC 2.3.1.51
   1-hexadecanoyl-sn-glycerol 3-phosphate + Palmitoyl-ACP -> ACP + 1,2-dihexadecanoyl-sn-glycerol 3-phosphate  (cytoplasm)
   Genes: kb|g.236154.CDS.224

10. isopentadecanoyl-1-acylglycerol-3-phosphate O-acyltransferase (rxn10217), EC 2.3.1.51
   1-isopentadecanoyl-sn-glycerol 3-phosphate + fa3coa -> CoA + 1,2-diisopentadecanoyl-sn-glycerol 3-phosphate  (cytoplasm)
   Genes: kb|g.236154.CDS.224

11. 1-hexadec-7-enoyl-sn-glycerol 3-phosphate O-acyltransferase (n-C16:1) (rxn08087), EC 2.3.1.51
   Hexadecenoyl-ACP + 1-hexadec-9-enoyl-sn-glycerol 3-phosphate -> ACP + 1,2-dihexadec-9-enoyl-sn-glycerol 3-phosphate  (cytoplasm)
   Genes: kb|g.236154.CDS.224

12. 1-octadecanoyl-sn-glycerol 3-phosphate O-acyltransferase (n-C18:0) (rxn08088), EC 2.3.1.51
   Octadecanoyl-ACP + 1-octadecanoyl-sn-glycerol 3-phosphate -> 1,2-dioctadecanoyl-sn-glycerol 3-phosphate + ACP  (cytoplasm)
   Genes: kb|g.236154.CDS.224

13. 1-tetradec-7-enoyl-sn-glycerol 3-phosphate O-acyltransferase (n-C14:1) (rxn08085), EC 2.3.1.51
   Tetradecenoyl-ACP + 1-tetradec-7-enoyl-sn-glycerol 3-phosphate -> ACP + 1,2-ditetradec-7-enoyl-sn-glycerol 3-phosphate  (cytoplasm)
   Genes: kb|g.236154.CDS.224

14. isotetradecanoyl-1-acylglycerol-3-phosphate O-acyltransferase (rxn10216), EC 2.3.1.51
   1-isotetradecanoyl-sn-glycerol 3-phosphate + fa1coa -> CoA + 1,2-diisotetradecanoyl-sn-glycerol 3-phosphate  (cytoplasm)
   Genes: kb|g.236154.CDS.224

15. 1-tetradecanoyl-sn-glycerol 3-phosphate O-acyltransferase (n-C14:0) (rxn08084), EC 2.3.1.51
   1-tetradecanoyl-sn-glycerol 3-phosphate + Myristoyl-ACP -> ACP + 1,2-ditetradecanoyl-sn-glycerol 3-phosphate  (cytoplasm)
   Genes: kb|g.236154.CDS.224

16. stearoyl-1-acylglycerol-3-phosphate O-acyltransferase (rxn10213), EC 2.3.1.51
   1-octadecanoyl-sn-glycerol 3-phosphate + strcoa -> CoA + 1,2-dioctadecanoyl-sn-glycerol 3-phosphate  (cytoplasm)
   Genes: kb|g.236154.CDS.224